Starch and sucrose metabolism in Bifidobacterium breve DSM 20213
Subsystem of AGORA2 Bifidobacterium breve DSM 20213, a genome-scale metabolic model of Bifidobacterium breve DSM 20213, version 2.01. It holds 26 reactions and 14 genes.

- 8 H2O + starch, structure 1 (1,6-{7[1,4-Glc], 4[1,4-Glc]}) => 8 D-glucose + starch, structure 2 (1,6-{2[1,4-Glc], [1,4-Glc]}) in the extracellular space. Alpha-Amylase, Extracellular (Strch1 -> Strch2), no gene assigned.
- H2O + starch, structure 2 (1,6-{2[1,4-Glc], [1,4-Glc]}) => D-glucose + Maltose in the extracellular space. Oligo-1, 6-Glucosidase (Strch2 ->Strch3), Extracellular, no gene assigned.
- Amylopectin, 900 repeat units + 299 H2O => 300 maltotriose in the extracellular space. Amylopectin hydrolysis, no gene assigned.
- amylose (n=300 repeat units, alpha-1,4-glc) + 199 H2O => 100 D-glucose + 100 Maltose in the extracellular space. amylose hydrolysis by alpha-1,4-amylase (EC 3.2.1.1), no gene assigned.
- cellobiose + H2O => 2 D-glucose in the cytosol. 1,4-beta-D-Glucan glucohydrolase (EC 3.2.1.21), encoded by BBBR_RS08450 or BBBR_RS09740 or BBBR_RS07480.
- 2 D-Glucose 1-phosphate + H+ <=> Alpha-D-Glucose 1,6-bisphosphate + D-glucose in the cytosol. D Glucose 1 phosphate D glucose 1 phosphate 6 phosphotransferase, encoded by BBBR_RS06350.
- H2O + alpha-Methyl-D-glucoside <=> D-glucose + methanol in the cytosol. beta-glucosidase (methyl-alpha-D-glucoside) (EC 3.2.1.21), encoded by BBBR_RS08450 or BBBR_RS09740 or BBBR_RS07480.
- H2O + beta-Methylglucoside <=> D-glucose + methanol in the cytosol. beta-glucosidase (EC 3.2.1.21), encoded by BBBR_RS08450 or BBBR_RS09740 or BBBR_RS07480.
- 2 Sucrose <=> 1F-beta-D-Fructosylsucrose + D-glucose in the cytosol. Sucrose:sucrose 1F-beta-D-fructosyltransferase, encoded by BBBR_RS01760 or BBBR_RS01760.
- Dextrin + 5 H2O => 6 D-glucose in the cytosol. Maltodextrin glucosidase (dextrin) (EC 3.2.1.20), encoded by BBBR_RS02470 or BBBR_RS09510.
- H2O + Sucrose 6-phosphate => D-Fructose + D-Glucose 6-phosphate in the cytosol. beta-fructofuranosidase (EC 3.2.1.26), no gene assigned.
- Glycogen + phosphate => D-Glucose 1-phosphate in the cytosol. glycogen phosphorylase, encoded by BBBR_RS00235 or BBBR_RS00235.
- H2O + Isomaltose, Brachiose => 2 D-glucose in the cytosol. Isomaltose 6-alpha-D-glucanohydrolase (EC 3.2.1.10), encoded by BBBR_RS09510 or BBBR_RS02470.
- H2O + Maltose 6-phosphate => D-Glucose 6-phosphate + D-glucose in the cytosol. maltose-6-phosphate hydrolase (EC 3.2.1.122), no gene assigned.
- H2O + alpha,alpha-Trehalose 6-phosphate => phosphate + Trehalose in the cytosol. trehalose-phosphatase (EC 3.1.3.12), encoded by BBBR_RS00290.
- Trehalose <=> Maltose in the cytosol. maltose trehalose isomerase (EC 5.4.99.16), encoded by BBBR_RS00510.
- Maltose + maltotriose => D-glucose + Maltotetraose in the cytosol. Amylomaltase (maltotriose) (EC 2.4.1.25), encoded by malQ or malQ.
- Maltose + Maltotetraose => D-glucose + maltopentaose in the cytosol. Amylomaltase (maltotetraose) (EC 2.4.1.25), encoded by malQ or malQ.
- Maltose + maltopentaose => D-glucose + Maltohexaose in the cytosol. Amylomaltase (maltopentaose) (EC 2.4.1.25), encoded by malQ or malQ.
- Maltose + Maltohexaose => D-glucose + maltoheptaose in the cytosol. Amylomaltase (maltohexaose) (EC 2.4.1.25), encoded by malQ or malQ.
- H2O + maltoheptaose => D-glucose + Maltohexaose in the cytosol. Maltodextrin glucosidase (maltoheptaose) (EC 3.2.1.1), encoded by BBBR_RS02470 or BBBR_RS09510.
- H2O + Maltohexaose => D-glucose + maltopentaose in the cytosol. Maltodextrin glucosidase (maltohexaose) (EC 3.2.1.1), encoded by BBBR_RS09510 or BBBR_RS02470.
- H2O + maltopentaose => D-glucose + Maltotetraose in the cytosol. Maltodextrin glucosidase (maltopentaose) (EC 3.2.1.1), encoded by BBBR_RS09510 or BBBR_RS02470.
- H2O + Maltotetraose => D-glucose + maltotriose in the cytosol. Maltodextrin glucosidase (maltotetraose) (EC 3.2.1.1), encoded by BBBR_RS09510 or BBBR_RS02470.
- H2O + maltotriose => D-glucose + Maltose in the cytosol. Maltodextrin Glucosidase (Maltotriose) (EC 3.2.1.20), encoded by BBBR_RS09510 or BBBR_RS02470.
- H2O + Maltose => 2 D-glucose in the cytosol. Alpha-Glucosidase (EC 3.2.1.20), encoded by (BBBR_RS09510 or BBBR_RS02470) or BBBR_RS00480 or (BBBR_RS05565 or BBBR_RS05565 or BBBR_RS05570 or BBBR_RS05570).